A KEGG organism pathway
Organism: Mycobacterium avium subsp. paratuberculosis MAP4 (Prokaryotes > Bacteria > Actinomycetota > Mycobacterium)
The steps and any description are KEGG's general ones. This genome's genes are matched to them by orthology.
Only part of this genome's gene assignments is listed here. (part 5 of 9)

Reaction sequence 63 (genes listed for only part of it):
1) L-Glutamate <=> L-Glutamyl-tRNA(Glu). tRNA(Glu) + L-Glutamate + ATP <=> L-Glutamyl-tRNA(Glu) + Diphosphate + AMP (R05578, EC 6.1.1.17). Catalysed by glutamyl-tRNA synthetase: MAP4_0771.
2) L-Glutamyl-tRNA(Glu) <=> (S)-4-Amino-5-oxopentanoate. Reaction R04109 (MAP4_4122), as in step 1 of reaction sequence 15.
3) (S)-4-Amino-5-oxopentanoate <=> 5-Aminolevulinate. Reaction R02272 (MAP4_4142), as in step 2 of reaction sequence 15.
4) 5-Aminolevulinate <=> Porphobilinogen. Reaction R00036 (MAP4_4125), as in step 3 of reaction sequence 15.
5) Porphobilinogen <=> Hydroxymethylbilane. Reaction R00084 (MAP4_4123), as in step 4 of reaction sequence 15.
6) Hydroxymethylbilane <=> Uroporphyrinogen III. Reaction R03165 (MAP4_0064, MAP4_4124), as in step 5 of reaction sequence 15.
7) Uroporphyrinogen III <=> Coproporphyrinogen III. Reaction R03197 (MAP4_1013), as in step 6 of reaction sequence 15.
8) Coproporphyrinogen III <=> Protoporphyrinogen IX. Reaction R03220 or R06895.
9) Protoporphyrinogen IX <=> Protoporphyrin. Protoporphyrinogen IX + 3 Oxygen <=> Protoporphyrin + 3 Hydrogen peroxide (R03222, EC 1.3.3.4). Catalysed by protoporphyrinogen/coproporphyrinogen III oxidase: MAP4_1014.
10) Protoporphyrin <=> Heme. Protoporphyrin + Fe2+ <=> Heme + 2 H+ (R00310, EC 4.98.1.1). Catalysed by protoporphyrin/coproporphyrin ferrochelatase: MAP4_2642.

Reaction sequence 64 (genes listed for only part of it):
1) GTP <=> 2,5-Diamino-6-(5-phospho-D-ribosylamino)pyrimidin-4(3H)-one. GTP + 4 H2O <=> Formate + 2,5-Diamino-6-(5-phospho-D-ribosylamino)pyrimidin-4(3H)-one + 2 Orthophosphate (R00425, EC 3.5.4.25). Catalysed by 3,4-dihydroxy 2-butanone 4-phosphate synthase / GTP cyclohydrolase II: MAP4_2713.
2) 2,5-Diamino-6-(5-phospho-D-ribosylamino)pyrimidin-4(3H)-one <=> 5-Amino-6-(5'-phosphoribosylamino)uracil. 2,5-Diamino-6-(5-phospho-D-ribosylamino)pyrimidin-4(3H)-one + H2O <=> 5-Amino-6-(5'-phosphoribosylamino)uracil + Ammonia (R03459, EC 3.5.4.26). Catalysed by diaminohydroxyphosphoribosylaminopyrimidine deaminase / 5-amino-6-(5-phosphoribosylamino)uracil reductase: MAP4_2717.
3) 5-Amino-6-(5'-phosphoribosylamino)uracil <=> 5-Amino-6-(5'-phospho-D-ribitylamino)uracil. 5-Amino-6-(5'-phospho-D-ribitylamino)uracil + NADP+ <=> 5-Amino-6-(5'-phosphoribosylamino)uracil + NADPH + H+ (R03458, EC 1.1.1.193). Catalysed by diaminohydroxyphosphoribosylaminopyrimidine deaminase / 5-amino-6-(5-phosphoribosylamino)uracil reductase: MAP4_2717.
4) 5-Amino-6-(5'-phospho-D-ribitylamino)uracil <=> 5-Amino-6-(1-D-ribitylamino)uracil. Reaction R07280.
5) New starting compound: D-Ribulose 5-phosphate <=> L-3,4-Dihydroxybutan-2-one 4-phosphate. D-Ribulose 5-phosphate <=> L-3,4-Dihydroxybutan-2-one 4-phosphate + Formate (R07281, EC 4.1.99.12). Catalysed by 3,4-dihydroxy 2-butanone 4-phosphate synthase / GTP cyclohydrolase II: MAP4_2713.
6) 5-Amino-6-(1-D-ribitylamino)uracil + L-3,4-Dihydroxybutan-2-one 4-phosphate <=> 6,7-Dimethyl-8-(D-ribityl)lumazine. 5-Amino-6-(1-D-ribitylamino)uracil + L-3,4-Dihydroxybutan-2-one 4-phosphate <=> 6,7-Dimethyl-8-(D-ribityl)lumazine + 2 H2O + Orthophosphate (R04457, EC 2.5.1.78). Catalysed by 6,7-dimethyl-8-ribityllumazine synthase: MAP4_2712.
7) 6,7-Dimethyl-8-(D-ribityl)lumazine <=> Riboflavin. 2 6,7-Dimethyl-8-(D-ribityl)lumazine <=> Riboflavin + 5-Amino-6-(1-D-ribitylamino)uracil (R00066, EC 2.5.1.9). Catalysed by riboflavin synthase: MAP4_2714.
8) Riboflavin <=> FMN. ATP + Riboflavin <=> ADP + FMN (R00549, EC 2.7.1.26). Catalysed by riboflavin kinase / FMN adenylyltransferase: MAP4_0914.
9) FMN <=> FAD. ATP + FMN <=> Diphosphate + FAD (R00161, EC 2.7.7.2). Catalysed by riboflavin kinase / FMN adenylyltransferase: MAP4_0914.

Reaction sequence 65 (genes listed for only part of it):
1) L-Leucine <=> 4-Methyl-2-oxopentanoate. L-Leucine + 2-Oxoglutarate <=> 4-Methyl-2-oxopentanoate + L-Glutamate (R01090, EC 2.6.1.42). Catalysed by branched-chain amino acid aminotransferase: MAP4_1878.
2) 4-Methyl-2-oxopentanoate + Enzyme N6-(lipoyl)lysine => [Dihydrolipoyllysine-residue (2-methylpropanoyl)transferase] S-(3-methylbutanoyl)dihydrolipoyllysine. 4-Methyl-2-oxopentanoate + Thiamin diphosphate <=> 3-Methyl-1-hydroxybutyl-ThPP + CO2 (R07601, EC 1.2.4.4). Catalysed by 2-oxoisovalerate dehydrogenase E1 component subunit alpha: MAP4_1514; 2-oxoisovalerate dehydrogenase E1 component subunit beta: MAP4_1515. Then: 3-Methyl-1-hydroxybutyl-ThPP + Enzyme N6-(lipoyl)lysine <=> [Dihydrolipoyllysine-residue (2-methylpropanoyl)transferase] S-(3-methylbutanoyl)dihydrolipoyllysine + Thiamin diphosphate (R07602, EC 1.2.4.4). Catalysed by 2-oxoisovalerate dehydrogenase E1 component subunit alpha: MAP4_1514; 2-oxoisovalerate dehydrogenase E1 component subunit beta: MAP4_1515.
3) [Dihydrolipoyllysine-residue (2-methylpropanoyl)transferase] S-(3-methylbutanoyl)dihydrolipoyllysine <=> 3-Methylbutanoyl-CoA + Enzyme N6-(dihydrolipoyl)lysine. 3-Methylbutanoyl-CoA + Enzyme N6-(dihydrolipoyl)lysine <=> CoA + [Dihydrolipoyllysine-residue (2-methylpropanoyl)transferase] S-(3-methylbutanoyl)dihydrolipoyllysine (R04097, EC 2.3.1.168). Catalysed by 2-oxoisovalerate dehydrogenase E2 component (dihydrolipoyl transacylase): MAP4_1516.
4) Enzyme N6-(dihydrolipoyl)lysine <=> Enzyme N6-(lipoyl)lysine. Reaction R07618 (MAP4_4072), as in step 6 of reaction sequence 4.
5) From the product of step 3: 3-Methylbutanoyl-CoA <=> 3-Methylcrotonyl-CoA. 3-Methylbutanoyl-CoA + FAD <=> 3-Methylcrotonyl-CoA + FADH2 (R04095, EC 1.3.8.7). Catalysed by acyl-CoA dehydrogenase: MAP4_0103, MAP4_0204, MAP4_0235, MAP4_0593, MAP4_0600, MAP4_0675, MAP4_2119, MAP4_2947, MAP4_3140, MAP4_3606, MAP4_3724, MAP4_3844.
6) 3-Methylcrotonyl-CoA <=> 3-Methylglutaconyl-CoA. ATP + 3-Methylcrotonyl-CoA + HCO3- <=> ADP + Orthophosphate + 3-Methylglutaconyl-CoA (R04138, EC 6.4.1.4). Catalysed by 3-methylcrotonyl-CoA carboxylase alpha subunit: MAP4_1510; 3-methylcrotonyl-CoA carboxylase beta subunit: MAP4_1509.
7) 3-Methylglutaconyl-CoA <=> (S)-3-Hydroxy-3-methylglutaryl-CoA. Reaction R02085.
8) (S)-3-Hydroxy-3-methylglutaryl-CoA <=> Acetoacetate. (S)-3-Hydroxy-3-methylglutaryl-CoA <=> Acetyl-CoA + Acetoacetate (R01360, EC 4.1.3.4). Catalysed by hydroxymethylglutaryl-CoA lyase: MAP4_0595.

Reaction sequence 66 (genes listed for only part of it):
1) Chorismate <=> Isochorismate (R01717, EC 5.4.4.2). Catalysed by isochorismate synthase: MAP4_0469.
2) Isochorismate <=> 2-Succinyl-5-enolpyruvyl-6-hydroxy-3-cyclohexene-1-carboxylate. Isochorismate + 2-Oxoglutarate <=> 2-Succinyl-5-enolpyruvyl-6-hydroxy-3-cyclohexene-1-carboxylate + CO2 (R08165, EC 2.2.1.9). Catalysed by 2-succinyl-5-enolpyruvyl-6-hydroxy-3-cyclohexene-1-carboxylate synthase: MAP4_4175.
3) 2-Succinyl-5-enolpyruvyl-6-hydroxy-3-cyclohexene-1-carboxylate <=> (1R,6R)-6-Hydroxy-2-succinylcyclohexa-2,4-diene-1-carboxylate. Reaction R08166.
4) (1R,6R)-6-Hydroxy-2-succinylcyclohexa-2,4-diene-1-carboxylate <=> 2-Succinylbenzoate. 2-Succinylbenzoate + H2O <=> (1R,6R)-6-Hydroxy-2-succinylcyclohexa-2,4-diene-1-carboxylate (R04031, EC 4.2.1.113). Catalysed by o-succinylbenzoate synthase: MAP4_4173.
5) 2-Succinylbenzoate <=> 2-Succinylbenzoyl-CoA. ATP + 2-Succinylbenzoate + CoA <=> AMP + Diphosphate + 2-Succinylbenzoyl-CoA (R04030, EC 6.2.1.26). Catalysed by o-succinylbenzoate---CoA ligase: MAP4_4161.
6) 2-Succinylbenzoyl-CoA <=> 1,4-Dihydroxy-2-naphthoyl-CoA. 2-Succinylbenzoyl-CoA <=> 1,4-Dihydroxy-2-naphthoyl-CoA + H2O (R07263, EC 4.1.3.36). Catalysed by naphthoate synthase: MAP4_4167.
7) 1,4-Dihydroxy-2-naphthoyl-CoA <=> 1,4-Dihydroxy-2-naphthoate. 1,4-Dihydroxy-2-naphthoyl-CoA + H2O <=> 1,4-Dihydroxy-2-naphthoate + CoA (R07262, EC 3.1.2.28). Catalysed by 1,4-dihydroxy-2-naphthoyl-CoA hydrolase: MAP4_2279.
8) 1,4-Dihydroxy-2-naphthoate + all-trans-Polyprenyl diphosphate <=> Demethylmenaquinol. all-trans-Polyprenyl diphosphate + 1,4-Dihydroxy-2-naphthoate <=> Demethylmenaquinol + Diphosphate + CO2 (R10757, EC 2.5.1.74). Catalysed by 1,4-dihydroxy-2-naphthoate polyprenyltransferase: MAP4_4152.
9) Demethylmenaquinol <=> Menaquinol. Demethylmenaquinol + S-Adenosyl-L-methionine <=> Menaquinol + S-Adenosyl-L-homocysteine (R09736, EC 2.1.1.163). Catalysed by demethylmenaquinone methyltransferase / 2-methoxy-6-polyprenyl-1,4-benzoquinol methylase: MAP4_4178.

Reaction sequence 67 (genes listed for only part of it):
1) Sulfur-carrier protein <=> Adenylyl-[sulfur-carrier protein]. Reaction R07459.
2) Adenylyl-[sulfur-carrier protein] <=> Thiocarboxy-[sulfur-carrier protein]. [Enzyme]-S-sulfanylcysteine + Adenylyl-[sulfur-carrier protein] + Reduced acceptor <=> AMP + Thiocarboxy-[sulfur-carrier protein] + [Enzyme]-cysteine + Acceptor (R07461, EC 2.8.1.4). Catalysed by tRNA uracil 4-sulfurtransferase: MAP4_2134.
3) New starting compound: Glycine <=> Iminoglycine. Glycine + Oxygen <=> Iminoglycine + Hydrogen peroxide (R07463, EC 1.4.3.19). Catalysed by glycine oxidase: MAP4_4013.
4) 1-Deoxy-D-xylulose 5-phosphate + Iminoglycine + Thiocarboxy-[sulfur-carrier protein] <=> 2-[(2R,5Z)-2-Carboxy-4-methylthiazol-5(2H)-ylidene]ethyl phosphate. 1-Deoxy-D-xylulose 5-phosphate + Iminoglycine + Thiocarboxy-[sulfur-carrier protein] <=> 2-[(2R,5Z)-2-Carboxy-4-methylthiazol-5(2H)-ylidene]ethyl phosphate + Sulfur-carrier protein + 2 H2O (R10247, EC 2.8.1.10). Catalysed by thiazole synthase: MAP4_4015.
5) 2-[(2R,5Z)-2-Carboxy-4-methylthiazol-5(2H)-ylidene]ethyl phosphate <=> 2-(2-Carboxy-4-methylthiazol-5-yl)ethyl phosphate. Reaction R09977.
6) New starting compound: Aminoimidazole ribotide <=> 4-Amino-2-methyl-5-(phosphooxymethyl)pyrimidine. Aminoimidazole ribotide + S-Adenosyl-L-methionine <=> 4-Amino-2-methyl-5-(phosphooxymethyl)pyrimidine + 5'-Deoxyadenosine + L-Methionine + Formate + CO (R03472, EC 4.1.99.17). Catalysed by phosphomethylpyrimidine synthase: MAP4_4028.
7) 4-Amino-2-methyl-5-(phosphooxymethyl)pyrimidine <=> 4-Amino-5-hydroxymethyl-2-methylpyrimidine diphosphate. ATP + 4-Amino-2-methyl-5-(phosphooxymethyl)pyrimidine <=> ADP + 4-Amino-5-hydroxymethyl-2-methylpyrimidine diphosphate (R04509, EC 2.7.4.7). Catalysed by hydroxymethylpyrimidine/phosphomethylpyrimidine kinase: MAP4_4027.
8) 4-Amino-5-hydroxymethyl-2-methylpyrimidine diphosphate + 2-(2-Carboxy-4-methylthiazol-5-yl)ethyl phosphate <=> Thiamin monophosphate. 4-Amino-5-hydroxymethyl-2-methylpyrimidine diphosphate + 2-(2-Carboxy-4-methylthiazol-5-yl)ethyl phosphate <=> Thiamin monophosphate + Diphosphate + CO2 (R10712, EC 2.5.1.3). Catalysed by thiamine-phosphate pyrophosphorylase: MAP4_4012.
9) Thiamin monophosphate <=> Thiamin diphosphate. ATP + Thiamin monophosphate <=> ADP + Thiamin diphosphate (R00617, EC 2.7.4.16). Catalysed by thiamine-monophosphate kinase: MAP4_0783.

Reaction sequence 68 (genes listed for only part of it):
1) Phosphoenolpyruvate + D-Erythrose 4-phosphate <=> 2-Dehydro-3-deoxy-D-arabino-heptonate 7-phosphate. Phosphoenolpyruvate + D-Erythrose 4-phosphate + H2O <=> 2-Dehydro-3-deoxy-D-arabino-heptonate 7-phosphate + Orthophosphate (R01826, EC 2.5.1.54). Catalysed by 3-deoxy-7-phosphoheptulonate synthase: MAP4_1912.
2) 2-Dehydro-3-deoxy-D-arabino-heptonate 7-phosphate <=> 3-Dehydroquinate. 2-Dehydro-3-deoxy-D-arabino-heptonate 7-phosphate <=> 3-Dehydroquinate + Orthophosphate (R03083, EC 4.2.3.4). Catalysed by 3-dehydroquinate synthase: MAP4_2761.
3) 3-Dehydroquinate <=> 3-Dehydroshikimate. 3-Dehydroquinate <=> 3-Dehydroshikimate + H2O (R03084, EC 4.2.1.10). Catalysed by 3-dehydroquinate dehydratase II: MAP4_2760.
4) 3-Dehydroshikimate <=> Shikimate. Reaction R02413.
5) Shikimate <=> Shikimate 3-phosphate. ATP + Shikimate <=> ADP + Shikimate 3-phosphate (R02412, EC 2.7.1.71). Catalysed by shikimate kinase: MAP4_2762.
6) Shikimate 3-phosphate <=> 5-O-(1-Carboxyvinyl)-3-phosphoshikimate. Phosphoenolpyruvate + Shikimate 3-phosphate <=> Orthophosphate + 5-O-(1-Carboxyvinyl)-3-phosphoshikimate (R03460, EC 2.5.1.19). Catalysed by 3-phosphoshikimate 1-carboxyvinyltransferase: MAP4_0450.
7) 5-O-(1-Carboxyvinyl)-3-phosphoshikimate <=> Chorismate. 5-O-(1-Carboxyvinyl)-3-phosphoshikimate <=> Chorismate + Orthophosphate (R01714, EC 4.2.3.5). Catalysed by chorismate synthase: MAP4_2763.

Reaction sequence 69:
1) Chorismate <=> Anthranilate. Chorismate + Ammonia <=> Anthranilate + Pyruvate + H2O (R00985, EC 4.1.3.27). Catalysed by anthranilate synthase component I: MAP4_2545. Alternatively: Chorismate + L-Glutamine <=> Anthranilate + Pyruvate + L-Glutamate (R00986, EC 4.1.3.27). Catalysed by anthranilate synthase component I: MAP4_2545.
2) Anthranilate <=> N-(5-Phospho-D-ribosyl)anthranilate. N-(5-Phospho-D-ribosyl)anthranilate + Diphosphate <=> Anthranilate + 5-Phospho-alpha-D-ribose 1-diphosphate (R01073, EC 2.4.2.18). Catalysed by anthranilate phosphoribosyltransferase: MAP4_1897.
3) N-(5-Phospho-D-ribosyl)anthranilate <=> 1-(2-Carboxyphenylamino)-1-deoxy-D-ribulose 5-phosphate (R03509, EC 5.3.1.24). Catalysed by phosphoribosyl isomerase A: MAP4_2551.
4) 1-(2-Carboxyphenylamino)-1-deoxy-D-ribulose 5-phosphate <=> Indoleglycerol phosphate. 1-(2-Carboxyphenylamino)-1-deoxy-D-ribulose 5-phosphate <=> Indoleglycerol phosphate + CO2 + H2O (R03508, EC 4.1.1.48). Catalysed by indole-3-glycerol phosphate synthase: MAP4_2543.
5) Indoleglycerol phosphate <=> L-Tryptophan. L-Serine + Indoleglycerol phosphate <=> L-Tryptophan + D-Glyceraldehyde 3-phosphate + H2O (R02722, EC 4.2.1.20). Catalysed by tryptophan synthase alpha chain: MAP4_2541; tryptophan synthase beta chain: MAP4_2542.

Reaction sequence 70:
1) L-Glutamine <=> Carbamoyl phosphate. Reaction R00575 (MAP4_2734, MAP4_2735), as in step 2 of reaction sequence 24.
2) Carbamoyl phosphate <=> N-Carbamoyl-L-aspartate. Carbamoyl phosphate + L-Aspartate <=> Orthophosphate + N-Carbamoyl-L-aspartate (R01397, EC 2.1.3.2). Catalysed by aspartate carbamoyltransferase catalytic subunit: MAP4_2738.
3) N-Carbamoyl-L-aspartate <=> (S)-Dihydroorotate. (S)-Dihydroorotate + H2O <=> N-Carbamoyl-L-aspartate (R01993, EC 3.5.2.3). Catalysed by dihydroorotase: MAP4_2737.
4) (S)-Dihydroorotate <=> Orotate. (S)-Dihydroorotate + Quinone <=> Orotate + Hydroquinone (R01868, EC 1.3.5.2). Catalysed by dihydroorotate dehydrogenase: MAP4_1945.
5) Orotate + 5-Phospho-alpha-D-ribose 1-diphosphate <=> Orotidine 5'-phosphate. Orotidine 5'-phosphate + Diphosphate <=> Orotate + 5-Phospho-alpha-D-ribose 1-diphosphate (R01870, EC 2.4.2.10). Catalysed by orotate phosphoribosyltransferase: MAP4_3972.
6) Orotidine 5'-phosphate <=> UMP. Orotidine 5'-phosphate <=> UMP + CO2 (R00965, EC 4.1.1.23). Catalysed by orotidine-5'-phosphate decarboxylase: MAP4_2733.

Reaction sequence 71:
1) 5-Amino-6-(1-D-ribitylamino)uracil <=> 5-Amino-5-(4-hydroxybenzyl)-6-(D-ribitylimino)-5,6-dihydrouracil. 5-Amino-6-(1-D-ribitylamino)uracil + L-Tyrosine + S-Adenosyl-L-methionine <=> 5-Amino-5-(4-hydroxybenzyl)-6-(D-ribitylimino)-5,6-dihydrouracil + Iminoglycine + L-Methionine + 5'-Deoxyadenosine (R12161, EC 2.5.1.147). Catalysed by FO synthase: MAP4_1207.
2) 5-Amino-5-(4-hydroxybenzyl)-6-(D-ribitylimino)-5,6-dihydrouracil <=> 7,8-Didemethyl-8-hydroxy-5-deazariboflavin. 5-Amino-5-(4-hydroxybenzyl)-6-(D-ribitylimino)-5,6-dihydrouracil + S-Adenosyl-L-methionine <=> 7,8-Didemethyl-8-hydroxy-5-deazariboflavin + Ammonia + L-Methionine + 5'-Deoxyadenosine (R12162, EC 4.3.1.32). Catalysed by FO synthase: MAP4_1207.
3) New starting compound: (2S)-2-Phospholactate <=> (2S)-Lactyl-2-diphospho-5'-guanosine. (2S)-2-Phospholactate + GTP <=> (2S)-Lactyl-2-diphospho-5'-guanosine + Diphosphate (R09397, EC 2.7.7.68). Catalysed by 2-phospho-L-lactate/phosphoenolpyruvate guanylyltransferase: MAP4_0779.
4) (2S)-Lactyl-2-diphospho-5'-guanosine + 7,8-Didemethyl-8-hydroxy-5-deazariboflavin <=> Coenzyme F420-0. 7,8-Didemethyl-8-hydroxy-5-deazariboflavin + (2S)-Lactyl-2-diphospho-5'-guanosine <=> Coenzyme F420-0 + GMP (R09398, EC 2.7.8.28). Catalysed by LPPG:FO 2-phospho-L-lactate transferase: MAP4_0408.
5) Coenzyme F420-0 <=> Coenzyme F420-1. Coenzyme F420-0 + GTP + L-Glutamate <=> Coenzyme F420-1 + GDP + Orthophosphate (R09399, EC 6.3.2.31). Catalysed by dehydro coenzyme F420 reductase / coenzyme F420-0:L-glutamate ligase / coenzyme F420-1:gamma-L-glutamate ligase: MAP4_0407.
6) Coenzyme F420-1 <=> Coenzyme F420. Coenzyme F420-1 + GTP + L-Glutamate <=> Coenzyme F420 + GDP + Orthophosphate (R09400, EC 6.3.2.34). Catalysed by dehydro coenzyme F420 reductase / coenzyme F420-0:L-glutamate ligase / coenzyme F420-1:gamma-L-glutamate ligase: MAP4_0407.

Reaction sequence 72 (genes listed for only part of it):
1) D-Glucose 1-phosphate <=> ADP-glucose. Reaction R00948 (MAP4_1256), as in step 3 of reaction sequence 44.
2) ADP-glucose <=> Amylose. Reaction R02421.
3) Amylose <=> Starch. Reaction R02110 (MAP4_1389, MAP4_0737), as in step 5 of reaction sequence 44.
4) Starch <=> Maltodextrin. Starch + n H2O <=> (n+1) Maltodextrin (R11261, EC 3.2.1.68). Catalysed by isoamylase: MAP4_0523, MAP4_2579.
5) Maltodextrin <=> 1-alpha-D-[(1->4)-alpha-D-Glucosyl](n-1)-alpha-D-glucopyranoside (R01824, EC 5.4.99.15). Catalysed by (1->4)-alpha-D-glucan 1-alpha-D-glucosylmutase: MAP4_2580.
6) 1-alpha-D-[(1->4)-alpha-D-Glucosyl](n-1)-alpha-D-glucopyranoside <=> alpha,alpha-Trehalose. 1-alpha-D-[(1->4)-alpha-D-Glucosyl](n-1)-alpha-D-glucopyranoside + H2O <=> alpha,alpha-Trehalose + Maltodextrin (R11256, EC 3.2.1.141). Catalysed by maltooligosyltrehalose trehalohydrolase: MAP4_2581.

Reaction sequence 73:
1) Chorismate <=> Prephenate (R01715, EC 5.4.99.5). Catalysed by chorismate mutase: MAP4_2231, MAP4_2968.
2) Prephenate <=> Phenylpyruvate. Prephenate <=> Phenylpyruvate + H2O + CO2 (R01373, EC 4.2.1.51). Catalysed by prephenate dehydratase: MAP4_3680.
3) Phenylpyruvate <=> L-Phenylalanine. L-Phenylalanine + 2-Oxoglutarate <=> Phenylpyruvate + L-Glutamate (R00694, EC 2.6.1.9). Catalysed by histidinol-phosphate aminotransferase: MAP4_1842, MAP4_2554, MAP4_3619, MAP4_4336.

Reaction sequence 74:
1) Chorismate <=> Prephenate. Reaction R01715 (MAP4_2231, MAP4_2968), as in step 1 of reaction sequence 73.
2) Prephenate <=> 3-(4-Hydroxyphenyl)pyruvate. Prephenate + NAD+ <=> 3-(4-Hydroxyphenyl)pyruvate + CO2 + NADH + H+ (R01728, EC 1.3.1.12). Catalysed by prephenate dehydrogenase: MAP4_3594.
3) 3-(4-Hydroxyphenyl)pyruvate <=> L-Tyrosine. L-Tyrosine + 2-Oxoglutarate <=> 3-(4-Hydroxyphenyl)pyruvate + L-Glutamate (R00734, EC 2.6.1.9). Catalysed by histidinol-phosphate aminotransferase: MAP4_1842, MAP4_2554, MAP4_3619, MAP4_4336.

Reaction sequence 75 (genes listed for only part of it):
1) L-Methionine <=> S-Adenosyl-L-methionine. Orthophosphate + Diphosphate + S-Adenosyl-L-methionine <=> ATP + L-Methionine + H2O (R00177, EC 2.5.1.6). Catalysed by S-adenosylmethionine synthetase: MAP4_2727.
2) S-Adenosyl-L-methionine <=> S-Adenosyl-L-homocysteine. Reaction R04858.
3) S-Adenosyl-L-homocysteine <=> L-Homocysteine. S-Adenosyl-L-homocysteine + H2O <=> Adenosine + L-Homocysteine (R00192, EC 3.13.2.1). Catalysed by adenosylhomocysteinase: MAP4_0422.
4) L-Serine + L-Homocysteine <=> L-Cystathionine. Reaction R01290 (MAP4_2833), as in step 1 of reaction sequence 56.

Reaction sequence 76 (genes listed for only part of it):
1) Tetrahydrofolate <=> 5,10-Methylenetetrahydrofolate. 5,10-Methylenetetrahydrofolate + Glycine + H2O <=> Tetrahydrofolate + L-Serine (R00945, EC 2.1.2.1). Catalysed by glycine hydroxymethyltransferase: MAP4_1117.
2) 5,10-Methylenetetrahydrofolate <=> 5,10-Methenyltetrahydrofolate. 5,10-Methylenetetrahydrofolate + NADP+ <=> 5,10-Methenyltetrahydrofolate + NADPH (R01220, EC 1.5.1.5). Catalysed by methylenetetrahydrofolate dehydrogenase (NADP+) / methenyltetrahydrofolate cyclohydrolase: MAP4_0314.
3) 5,10-Methenyltetrahydrofolate <=> 10-Formyltetrahydrofolate. 5,10-Methenyltetrahydrofolate + H2O <=> 10-Formyltetrahydrofolate + H+ (R01655, EC 3.5.4.9). Catalysed by methylenetetrahydrofolate dehydrogenase (NADP+) / methenyltetrahydrofolate cyclohydrolase: MAP4_0314.
4) 10-Formyltetrahydrofolate <=> Tetrahydrofolate. Reaction R00943.

Reaction sequence 77 (genes listed for only part of it):
1) Pyruvate <=> (R)-2-Methylmalate. Reaction R07399.
2) (R)-2-Methylmalate <=> 2-Methylmaleate. (R)-2-Methylmalate <=> 2-Methylmaleate + H2O (R03896, EC 4.2.1.35). Catalysed by 3-isopropylmalate/(R)-2-methylmalate dehydratase large subunit: MAP4_0774, MAP4_1569; 3-isopropylmalate/(R)-2-methylmalate dehydratase small subunit: MAP4_0775, MAP4_1568.
3) 2-Methylmaleate <=> D-erythro-3-Methylmalate. 2-Methylmaleate + H2O <=> D-erythro-3-Methylmalate (R03898, EC 4.2.1.35). Catalysed by 3-isopropylmalate/(R)-2-methylmalate dehydratase large subunit: MAP4_0774, MAP4_1569; 3-isopropylmalate/(R)-2-methylmalate dehydratase small subunit: MAP4_0775, MAP4_1568.
4) D-erythro-3-Methylmalate <=> 2-Oxobutanoate. 2-Oxobutanoate + CO2 + NADH + H+ <=> D-erythro-3-Methylmalate + NAD+ (R00994, EC 1.1.1.85). Catalysed by 3-isopropylmalate dehydrogenase: MAP4_0768.

Reaction sequence 78 (genes listed for only part of it):
1) 5-(2-Hydroxyethyl)-4-methylthiazole <=> 4-Methyl-5-(2-phosphooxyethyl)thiazole. Reaction R04448.
2) New starting compound: 4-Amino-5-hydroxymethyl-2-methylpyrimidine <=> 4-Amino-2-methyl-5-(phosphooxymethyl)pyrimidine. ATP + 4-Amino-5-hydroxymethyl-2-methylpyrimidine <=> ADP + 4-Amino-2-methyl-5-(phosphooxymethyl)pyrimidine (R03471, EC 2.7.1.49). Catalysed by hydroxymethylpyrimidine/phosphomethylpyrimidine kinase: MAP4_4027.
3) 4-Amino-2-methyl-5-(phosphooxymethyl)pyrimidine <=> 4-Amino-5-hydroxymethyl-2-methylpyrimidine diphosphate. Reaction R04509 (MAP4_4027), as in step 7 of reaction sequence 67.
4) 4-Amino-5-hydroxymethyl-2-methylpyrimidine diphosphate + 4-Methyl-5-(2-phosphooxyethyl)thiazole <=> Thiamin monophosphate. 4-Amino-5-hydroxymethyl-2-methylpyrimidine diphosphate + 4-Methyl-5-(2-phosphooxyethyl)thiazole <=> Diphosphate + Thiamin monophosphate (R03223, EC 2.5.1.3). Catalysed by thiamine-phosphate pyrophosphorylase: MAP4_4012.

Reaction sequence 79 (genes listed for only part of it):
1) Sedoheptulose 7-phosphate <=> D-glycero-alpha-D-manno-Heptose 7-phosphate (R09769, EC 5.3.1.28). Catalysed by D-sedoheptulose 7-phosphate isomerase: MAP4_2924.
2) D-glycero-alpha-D-manno-Heptose 7-phosphate <=> D-glycero-alpha-D-manno-Heptose 1,7-bisphosphate. D-glycero-alpha-D-manno-Heptose 7-phosphate + ATP <=> D-glycero-alpha-D-manno-Heptose 1,7-bisphosphate + ADP (R09770, EC 2.7.1.168). Catalysed by D-glycero-alpha-D-manno-heptose-7-phosphate kinase: MAP4_2925.
3) D-glycero-alpha-D-manno-Heptose 1,7-bisphosphate <=> D-glycero-alpha-D-manno-Heptose 1-phosphate. D-glycero-alpha-D-manno-Heptose 1,7-bisphosphate + H2O <=> D-glycero-alpha-D-manno-Heptose 1-phosphate + Orthophosphate (R09771, EC 3.1.3.83). Catalysed by D-glycero-D-manno-heptose 1,7-bisphosphate phosphatase: MAP4_2923.
4) D-glycero-alpha-D-manno-Heptose 1-phosphate <=> GDP-D-glycero-alpha-D-manno-heptose. Reaction R09772.

Reaction sequence 80 (genes listed for only part of it):
1) L-Arginine <=> Agmatine. L-Arginine <=> Agmatine + CO2 (R00566, EC 4.1.1.19). Catalysed by arginine decarboxylase: MAP4_1678.
2) Agmatine <=> Putrescine. Reaction R01157.
3) New starting compound: S-Adenosyl-L-methionine <=> S-Adenosylmethioninamine. Reaction R00178.
4) S-Adenosylmethioninamine + Putrescine <=> Spermidine. S-Adenosylmethioninamine + Putrescine <=> 5'-Methylthioadenosine + Spermidine (R01920, EC 2.5.1.16). Catalysed by spermidine synthase: MAP4_2826.

Reaction sequence 81 (genes listed for only part of it):
1) Putrescine <=> N-Acetylputrescine. Reaction R01156.
2) N-Acetylputrescine <=> N4-Acetylaminobutanal. N-Acetylputrescine + H2O + Oxygen <=> N4-Acetylaminobutanal + Ammonia + Hydrogen peroxide (R04025, EC 1.4.3.4). Catalysed by monoamine oxidase: MAP4_0560.
3) N4-Acetylaminobutanal <=> 4-Acetamidobutanoate. N4-Acetylaminobutanal + NAD+ + H2O <=> 4-Acetamidobutanoate + NADH + H+ (R05050, EC 1.2.1.3). Catalysed by aldehyde dehydrogenase (NAD+): MAP4_0110, MAP4_0208, MAP4_0263, MAP4_1236, MAP4_1485, MAP4_3105, MAP4_3263.
4) 4-Acetamidobutanoate <=> 4-Aminobutanoate. Reaction R01987.

Reaction sequence 82:
1) Starch <=> D-Glucose 1-phosphate. Starch + Orthophosphate <=> Amylose + D-Glucose 1-phosphate (R02111, EC 2.4.1.1). Catalysed by glycogen phosphorylase: MAP4_1391; 4-alpha-glucanotransferase: MAP4_2341.
2) D-Glucose 1-phosphate <=> D-Glucose 6-phosphate (R08639, EC 5.4.2.2). Catalysed by phosphoglucomutase: MAP4_0644.

Further reactions:
(25R)-3alpha,7alpha,12alpha-Trihydroxy-5beta-cholestan-26-oyl-CoA <=> (25S)-3alpha,7alpha,12alpha-Trihydroxy-5beta-cholestan-26-oyl-CoA (R08734, EC 5.1.99.4). Catalysed by alpha-methylacyl-CoA racemase: MAP4_1180, MAP4_3074.
(25R)-3alpha,7alpha-Dihydroxy-5beta-cholestanoyl-CoA <=> (25S)-3alpha,7alpha-Dihydroxy-5beta-cholestanoyl-CoA (R08739, EC 5.1.99.4). Catalysed by alpha-methylacyl-CoA racemase: MAP4_1180, MAP4_3074.
Obtusifoliol <=> 4alpha-Methyl-5alpha-ergosta-8,14,24(28)-trien-3beta-ol. Obtusifoliol + 3 [Reduced NADPH---hemoprotein reductase] + 3 Oxygen <=> 4alpha-Methyl-5alpha-ergosta-8,14,24(28)-trien-3beta-ol + Formate + 3 [Oxidized NADPH---hemoprotein reductase] + 4 H2O (R05731, EC 1.14.14.154). Catalysed by sterol 14alpha-demethylase: MAP4_3267.
3-Hydroxypropionyl-CoA <=> Propenoyl-CoA. 3-Hydroxypropionyl-CoA <=> Propenoyl-CoA + H2O (R03045, EC 4.2.1.17). Catalysed by enoyl-CoA hydratase: MAP4_0711, MAP4_1517, MAP4_2656, MAP4_2840; 3-hydroxyacyl-CoA dehydrogenase / enoyl-CoA hydratase / 3-hydroxybutyryl-CoA epimerase: MAP4_2117, MAP4_3069.
2-Methylfumaryl-CoA <=> 3-Methylfumaryl-CoA (R09283, EC 5.4.1.3). Catalysed by 2-methylfumaryl-CoA isomerase: MAP4_1417.
Lanosterol <=> 4,4-Dimethyl-5alpha-cholesta-8,14,24-trien-3beta-ol. Lanosterol + 3 [Reduced NADPH---hemoprotein reductase] + 3 Oxygen <=> 4,4-Dimethyl-5alpha-cholesta-8,14,24-trien-3beta-ol + Formate + 3 [Oxidized NADPH---hemoprotein reductase] + 4 H2O (R05640, EC 1.14.14.154). Catalysed by sterol 14alpha-demethylase: MAP4_3267.
OPC8-CoA <=> trans-2-Enoyl-OPC8-CoA. OPC8-CoA + FAD <=> trans-2-Enoyl-OPC8-CoA + FADH2 (R07888, EC 1.3.3.6). Catalysed by acyl-CoA oxidase: MAP4_1722.
3-Oxo-OPC8-CoA <=> OPC6-CoA. OPC6-CoA + Acetyl-CoA <=> CoA + 3-Oxo-OPC8-CoA (R07891, EC 2.3.1.16). Catalysed by acetyl-CoA acyltransferase: MAP4_0447, MAP4_0910, MAP4_1172, MAP4_1764, MAP4_3139, MAP4_3178.
OPC6-CoA <=> trans-2-Enoyl-OPC6-CoA. OPC6-CoA + FAD <=> trans-2-Enoyl-OPC6-CoA + FADH2 (R07892, EC 1.3.3.6). Catalysed by acyl-CoA oxidase: MAP4_1722.
3-Oxo-OPC6-CoA <=> OPC4-CoA. OPC4-CoA + Acetyl-CoA <=> CoA + 3-Oxo-OPC6-CoA (R07895, EC 2.3.1.16). Catalysed by acetyl-CoA acyltransferase: MAP4_0447, MAP4_0910, MAP4_1172, MAP4_1764, MAP4_3139, MAP4_3178.
OPC4-CoA <=> trans-2-Enoyl-OPC4-CoA. OPC4-CoA + FAD <=> trans-2-Enoyl-OPC4-CoA + FADH2 (R07896, EC 1.3.3.6). Catalysed by acyl-CoA oxidase: MAP4_1722.
3-Oxo-OPC4-CoA <=> (+)-7-Isojasmonic acid CoA. (+)-7-Isojasmonic acid CoA + Acetyl-CoA <=> CoA + 3-Oxo-OPC4-CoA (R07899, EC 2.3.1.16). Catalysed by acetyl-CoA acyltransferase: MAP4_0447, MAP4_0910, MAP4_1172, MAP4_1764, MAP4_3139, MAP4_3178.

The pathway described above: Metabolic pathways - Mycobacterium avium subsp. paratuberculosis MAP4
KEGG pathway mao01100
